v1 (niazchebuet/mazie_CH): Carotenoid biosynthesis (part 5 of 6)
Organism: Zea mays
83 reactions and 61 genes.
The model file names no subsystems; reactions are grouped by the subsystem or pathway that their identifiers have in BiGG, VMH, KEGG or MetaCyc, so a group may be only a fragment of its pathway.

- Delta-Carotene -> Alpha-Carotene in the  Mesophyll plastid. carotenoid beta-end group lyase (decyclizing), encoded by LOC100501810 [GRMZM2G062151] or AC209987.4_FG002 or LOC100501810 [GRMZM2G062151] or LOC103635008 [GRMZM2G075161] or LOC100501810 [GRMZM2G062151] or LOC100194166 [GRMZM2G159353] or LOC100501810 [GRMZM2G062151] or LOC103636404 [GRMZM2G470442] or LOC100501810 [GRMZM2G062151] or LOC100384722 [GRMZM2G143235] or LOC100501810 [GRMZM2G062151] or LOC100193331 [GRMZM2G103773] or LOC100501810 [GRMZM2G062151] or LOC100281654 [GRMZM2G140915] or LOC100501810 [GRMZM2G062151] or GRMZM2G058925 or LOC100501810 [GRMZM2G062151] or LOC100280087 [GRMZM2G015542] or LOC100501810 [GRMZM2G062151] or LOC103638801 [GRMZM2G013956] or LOC100501810 [GRMZM2G062151] or LOC103632819 [GRMZM2G431288] or LOC100501810 [GRMZM2G062151] or GRMZM2G013357 or LOC100501810 [GRMZM2G062151] or LOC100193602 [GRMZM2G057086] or LOC100501810 [GRMZM2G062151] or LOC100272666 [GRMZM2G012391] or LOC100501810 [GRMZM2G062151] or LOC100126887 [GRMZM2G167986] or LOC100501810 [GRMZM2G062151] or LOC100501739 [GRMZM2G013082] or LOC100501810 [GRMZM2G062151] or LOC100273063 [GRMZM2G070109] or LOC100501810 [GRMZM2G062151] or LOC100273463 [GRMZM2G350020] or LOC100501810 [GRMZM2G062151] or AC205536.3_FG003 or LOC100501810 [GRMZM2G062151] or LOC100191305 [GRMZM2G004161] or LOC100501810 [GRMZM2G062151] or LOC103646156 [GRMZM2G078373] or LOC100501810 [GRMZM2G062151] or AC210173.4_FG005 or LOC100501810 [GRMZM2G062151] or GRMZM2G012966 or AC209987.4_FG002 or LOC103635008 [GRMZM2G075161] or AC209987.4_FG002 or LOC100194166 [GRMZM2G159353] or AC209987.4_FG002 or LOC103636404 [GRMZM2G470442] or AC209987.4_FG002 or LOC100384722 [GRMZM2G143235] or AC209987.4_FG002 or LOC100193331 [GRMZM2G103773] or AC209987.4_FG002 or LOC100281654 [GRMZM2G140915] or AC209987.4_FG002 or GRMZM2G058925 or AC209987.4_FG002 or LOC100280087 [GRMZM2G015542] or AC209987.4_FG002 or LOC103638801 [GRMZM2G013956] or AC209987.4_FG002 or LOC103632819 [GRMZM2G431288] or AC209987.4_FG002 or GRMZM2G013357 or AC209987.4_FG002 or LOC100193602 [GRMZM2G057086] or AC209987.4_FG002 or LOC100272666 [GRMZM2G012391] or AC209987.4_FG002 or LOC100126887 [GRMZM2G167986] or AC209987.4_FG002 or LOC100501739 [GRMZM2G013082] or AC209987.4_FG002 or LOC100273063 [GRMZM2G070109] or AC209987.4_FG002 or LOC100273463 [GRMZM2G350020] or AC209987.4_FG002 or AC205536.3_FG003 or AC209987.4_FG002 or LOC100191305 [GRMZM2G004161] or AC209987.4_FG002 or LOC103646156 [GRMZM2G078373] or AC209987.4_FG002 or AC210173.4_FG005 or AC209987.4_FG002 or GRMZM2G012966 or LOC103635008 [GRMZM2G075161] or LOC100194166 [GRMZM2G159353] or LOC103635008 [GRMZM2G075161] or LOC103636404 [GRMZM2G470442] or LOC103635008 [GRMZM2G075161] or LOC100384722 [GRMZM2G143235] or LOC103635008 [GRMZM2G075161] or LOC100193331 [GRMZM2G103773] or LOC103635008 [GRMZM2G075161] or LOC100281654 [GRMZM2G140915] or LOC103635008 [GRMZM2G075161] or GRMZM2G058925 or LOC103635008 [GRMZM2G075161] or LOC100280087 [GRMZM2G015542] or LOC103635008 [GRMZM2G075161] or LOC103638801 [GRMZM2G013956] or LOC103635008 [GRMZM2G075161] or LOC103632819 [GRMZM2G431288] or LOC103635008 [GRMZM2G075161] or GRMZM2G013357 or LOC103635008 [GRMZM2G075161] or LOC100193602 [GRMZM2G057086] or LOC103635008 [GRMZM2G075161] or LOC100272666 [GRMZM2G012391] or LOC103635008 [GRMZM2G075161] or LOC100126887 [GRMZM2G167986] or LOC103635008 [GRMZM2G075161] or LOC100501739 [GRMZM2G013082] or LOC103635008 [GRMZM2G075161] or LOC100273063 [GRMZM2G070109] or LOC103635008 [GRMZM2G075161] or LOC100273463 [GRMZM2G350020] or LOC103635008 [GRMZM2G075161] or AC205536.3_FG003 or LOC103635008 [GRMZM2G075161] or LOC100191305 [GRMZM2G004161] or LOC103635008 [GRMZM2G075161] or LOC103646156 [GRMZM2G078373] or LOC103635008 [GRMZM2G075161] or AC210173.4_FG005 or LOC103635008 [GRMZM2G075161] or GRMZM2G012966 or LOC100194166 [GRMZM2G159353] or LOC103636404 [GRMZM2G470442] or LOC100194166 [GRMZM2G159353] or LOC100384722 [GRMZM2G143235] or LOC100194166 [GRMZM2G159353] or LOC100193331 [GRMZM2G103773] or LOC100194166 [GRMZM2G159353] or LOC100281654 [GRMZM2G140915] or LOC100194166 [GRMZM2G159353] or GRMZM2G058925 or LOC100194166 [GRMZM2G159353] or LOC100280087 [GRMZM2G015542] or LOC100194166 [GRMZM2G159353] or LOC103638801 [GRMZM2G013956] or LOC100194166 [GRMZM2G159353] or LOC103632819 [GRMZM2G431288] or LOC100194166 [GRMZM2G159353] or GRMZM2G013357 or LOC100194166 [GRMZM2G159353] or LOC100193602 [GRMZM2G057086] or LOC100194166 [GRMZM2G159353] or LOC100272666 [GRMZM2G012391] or LOC100194166 [GRMZM2G159353] or LOC100126887 [GRMZM2G167986] or LOC100194166 [GRMZM2G159353] or LOC100501739 [GRMZM2G013082] or LOC100194166 [GRMZM2G159353] or LOC100273063 [GRMZM2G070109] or LOC100194166 [GRMZM2G159353] or LOC100273463 [GRMZM2G350020] or LOC100194166 [GRMZM2G159353] or AC205536.3_FG003 or LOC100194166 [GRMZM2G159353] or LOC100191305 [GRMZM2G004161] or LOC100194166 [GRMZM2G159353] or LOC103646156 [GRMZM2G078373] or LOC100194166 [GRMZM2G159353] or AC210173.4_FG005 or LOC100194166 [GRMZM2G159353] or GRMZM2G012966 or LOC103636404 [GRMZM2G470442] or LOC100384722 [GRMZM2G143235] or LOC103636404 [GRMZM2G470442] or LOC100193331 [GRMZM2G103773] or LOC103636404 [GRMZM2G470442] or LOC100281654 [GRMZM2G140915] or LOC103636404 [GRMZM2G470442] or GRMZM2G058925 or LOC103636404 [GRMZM2G470442] or LOC100280087 [GRMZM2G015542] or LOC103636404 [GRMZM2G470442] or LOC103638801 [GRMZM2G013956] or LOC103636404 [GRMZM2G470442] or LOC103632819 [GRMZM2G431288] or LOC103636404 [GRMZM2G470442] or GRMZM2G013357 or LOC103636404 [GRMZM2G470442] or LOC100193602 [GRMZM2G057086] or LOC103636404 [GRMZM2G470442] or LOC100272666 [GRMZM2G012391] or LOC103636404 [GRMZM2G470442] or LOC100126887 [GRMZM2G167986] or LOC103636404 [GRMZM2G470442] or LOC100501739 [GRMZM2G013082] or LOC103636404 [GRMZM2G470442] or LOC100273063 [GRMZM2G070109] or LOC103636404 [GRMZM2G470442] or LOC100273463 [GRMZM2G350020] or LOC103636404 [GRMZM2G470442] or AC205536.3_FG003 or LOC103636404 [GRMZM2G470442] or LOC100191305 [GRMZM2G004161] or LOC103636404 [GRMZM2G470442] or LOC103646156 [GRMZM2G078373] or LOC103636404 [GRMZM2G470442] or AC210173.4_FG005 or LOC103636404 [GRMZM2G470442] or GRMZM2G012966 or LOC100384722 [GRMZM2G143235] or LOC100193331 [GRMZM2G103773] or LOC100384722 [GRMZM2G143235] or LOC100281654 [GRMZM2G140915] or LOC100384722 [GRMZM2G143235] or GRMZM2G058925 or LOC100384722 [GRMZM2G143235] or LOC100280087 [GRMZM2G015542] or LOC100384722 [GRMZM2G143235] or LOC103638801 [GRMZM2G013956] or LOC100384722 [GRMZM2G143235] or LOC103632819 [GRMZM2G431288] or LOC100384722 [GRMZM2G143235] or GRMZM2G013357 or LOC100384722 [GRMZM2G143235] or LOC100193602 [GRMZM2G057086] or LOC100384722 [GRMZM2G143235] or LOC100272666 [GRMZM2G012391] or LOC100384722 [GRMZM2G143235] or LOC100126887 [GRMZM2G167986] or LOC100384722 [GRMZM2G143235] or LOC100501739 [GRMZM2G013082] or LOC100384722 [GRMZM2G143235] or LOC100273063 [GRMZM2G070109] or LOC100384722 [GRMZM2G143235] or LOC100273463 [GRMZM2G350020] or LOC100384722 [GRMZM2G143235] or AC205536.3_FG003 or LOC100384722 [GRMZM2G143235] or LOC100191305 [GRMZM2G004161] or LOC100384722 [GRMZM2G143235] or LOC103646156 [GRMZM2G078373] or LOC100384722 [GRMZM2G143235] or AC210173.4_FG005 or LOC100384722 [GRMZM2G143235] or GRMZM2G012966 or LOC100193331 [GRMZM2G103773] or LOC100281654 [GRMZM2G140915] or LOC100193331 [GRMZM2G103773] or GRMZM2G058925 or LOC100193331 [GRMZM2G103773] or LOC100280087 [GRMZM2G015542] or LOC100193331 [GRMZM2G103773] or LOC103638801 [GRMZM2G013956] or LOC100193331 [GRMZM2G103773] or LOC103632819 [GRMZM2G431288] or LOC100193331 [GRMZM2G103773] or GRMZM2G013357 or LOC100193331 [GRMZM2G103773] or LOC100193602 [GRMZM2G057086] or LOC100193331 [GRMZM2G103773] or LOC100272666 [GRMZM2G012391] or LOC100193331 [GRMZM2G103773] or LOC100126887 [GRMZM2G167986] or LOC100193331 [GRMZM2G103773] or LOC100501739 [GRMZM2G013082] or LOC100193331 [GRMZM2G103773] or LOC100273063 [GRMZM2G070109] or LOC100193331 [GRMZM2G103773] or LOC100273463 [GRMZM2G350020] or LOC100193331 [GRMZM2G103773] or AC205536.3_FG003 or LOC100193331 [GRMZM2G103773] or LOC100191305 [GRMZM2G004161] or LOC100193331 [GRMZM2G103773] or LOC103646156 [GRMZM2G078373] or LOC100193331 [GRMZM2G103773] or AC210173.4_FG005 or LOC100193331 [GRMZM2G103773] or GRMZM2G012966 or LOC100281654 [GRMZM2G140915] or GRMZM2G058925 or LOC100281654 [GRMZM2G140915] or LOC100280087 [GRMZM2G015542] or LOC100281654 [GRMZM2G140915] or LOC103638801 [GRMZM2G013956] or LOC100281654 [GRMZM2G140915] or LOC103632819 [GRMZM2G431288] or LOC100281654 [GRMZM2G140915] or GRMZM2G013357 or LOC100281654 [GRMZM2G140915] or LOC100193602 [GRMZM2G057086] or LOC100281654 [GRMZM2G140915] or LOC100272666 [GRMZM2G012391] or LOC100281654 [GRMZM2G140915] or LOC100126887 [GRMZM2G167986] or LOC100281654 [GRMZM2G140915] or LOC100501739 [GRMZM2G013082] or LOC100281654 [GRMZM2G140915] or LOC100273063 [GRMZM2G070109] or LOC100281654 [GRMZM2G140915] or LOC100273463 [GRMZM2G350020] or LOC100281654 [GRMZM2G140915] or AC205536.3_FG003 or LOC100281654 [GRMZM2G140915] or LOC100191305 [GRMZM2G004161] or LOC100281654 [GRMZM2G140915] or LOC103646156 [GRMZM2G078373] or LOC100281654 [GRMZM2G140915] or AC210173.4_FG005 or LOC100281654 [GRMZM2G140915] or GRMZM2G012966 or GRMZM2G058925 or LOC100280087 [GRMZM2G015542] or GRMZM2G058925 or LOC103638801 [GRMZM2G013956] or GRMZM2G058925 or LOC103632819 [GRMZM2G431288] or GRMZM2G058925 or GRMZM2G013357 or GRMZM2G058925 or LOC100193602 [GRMZM2G057086] or GRMZM2G058925 or LOC100272666 [GRMZM2G012391] or GRMZM2G058925 or LOC100126887 [GRMZM2G167986] or GRMZM2G058925 or LOC100501739 [GRMZM2G013082] or GRMZM2G058925 or LOC100273063 [GRMZM2G070109] or GRMZM2G058925 or LOC100273463 [GRMZM2G350020] or GRMZM2G058925 or AC205536.3_FG003 or GRMZM2G058925 or LOC100191305 [GRMZM2G004161] or GRMZM2G058925 or LOC103646156 [GRMZM2G078373] or GRMZM2G058925 or AC210173.4_FG005 or GRMZM2G058925 or GRMZM2G012966 or LOC100280087 [GRMZM2G015542] or LOC103638801 [GRMZM2G013956] or LOC100280087 [GRMZM2G015542] or LOC103632819 [GRMZM2G431288] or LOC100280087 [GRMZM2G015542] or GRMZM2G013357 or LOC100280087 [GRMZM2G015542] or LOC100193602 [GRMZM2G057086] or LOC100280087 [GRMZM2G015542] or LOC100272666 [GRMZM2G012391] or LOC100280087 [GRMZM2G015542] or LOC100126887 [GRMZM2G167986] or LOC100280087 [GRMZM2G015542] or LOC100501739 [GRMZM2G013082] or LOC100280087 [GRMZM2G015542] or LOC100273063 [GRMZM2G070109] or LOC100280087 [GRMZM2G015542] or LOC100273463 [GRMZM2G350020] or LOC100280087 [GRMZM2G015542] or AC205536.3_FG003 or LOC100280087 [GRMZM2G015542] or LOC100191305 [GRMZM2G004161] or LOC100280087 [GRMZM2G015542] or LOC103646156 [GRMZM2G078373] or LOC100280087 [GRMZM2G015542] or AC210173.4_FG005 or LOC100280087 [GRMZM2G015542] or GRMZM2G012966 or LOC103638801 [GRMZM2G013956] or LOC103632819 [GRMZM2G431288] or LOC103638801 [GRMZM2G013956] or GRMZM2G013357 or LOC103638801 [GRMZM2G013956] or LOC100193602 [GRMZM2G057086] or LOC103638801 [GRMZM2G013956] or LOC100272666 [GRMZM2G012391] or LOC103638801 [GRMZM2G013956] or LOC100126887 [GRMZM2G167986] or LOC103638801 [GRMZM2G013956] or LOC100501739 [GRMZM2G013082] or LOC103638801 [GRMZM2G013956] or LOC100273063 [GRMZM2G070109] or LOC103638801 [GRMZM2G013956] or LOC100273463 [GRMZM2G350020] or LOC103638801 [GRMZM2G013956] or AC205536.3_FG003 or LOC103638801 [GRMZM2G013956] or LOC100191305 [GRMZM2G004161] or LOC103638801 [GRMZM2G013956] or LOC103646156 [GRMZM2G078373] or LOC103638801 [GRMZM2G013956] or AC210173.4_FG005 or LOC103638801 [GRMZM2G013956] or GRMZM2G012966 or LOC103632819 [GRMZM2G431288] or GRMZM2G013357 or LOC103632819 [GRMZM2G431288] or LOC100193602 [GRMZM2G057086] or LOC103632819 [GRMZM2G431288] or LOC100272666 [GRMZM2G012391] or LOC103632819 [GRMZM2G431288] or LOC100126887 [GRMZM2G167986] or LOC103632819 [GRMZM2G431288] or LOC100501739 [GRMZM2G013082] or LOC103632819 [GRMZM2G431288] or LOC100273063 [GRMZM2G070109] or LOC103632819 [GRMZM2G431288] or LOC100273463 [GRMZM2G350020] or LOC103632819 [GRMZM2G431288] or AC205536.3_FG003 or LOC103632819 [GRMZM2G431288] or LOC100191305 [GRMZM2G004161] or LOC103632819 [GRMZM2G431288] or LOC103646156 [GRMZM2G078373] or LOC103632819 [GRMZM2G431288] or AC210173.4_FG005 or LOC103632819 [GRMZM2G431288] or GRMZM2G012966 or GRMZM2G013357 or LOC100193602 [GRMZM2G057086] or GRMZM2G013357 or LOC100272666 [GRMZM2G012391] or GRMZM2G013357 or LOC100126887 [GRMZM2G167986] or GRMZM2G013357 or LOC100501739 [GRMZM2G013082] or GRMZM2G013357 or LOC100273063 [GRMZM2G070109] or GRMZM2G013357 or LOC100273463 [GRMZM2G350020] or GRMZM2G013357 or AC205536.3_FG003 or GRMZM2G013357 or LOC100191305 [GRMZM2G004161] or GRMZM2G013357 or LOC103646156 [GRMZM2G078373] or GRMZM2G013357 or AC210173.4_FG005 or GRMZM2G013357 or GRMZM2G012966 or LOC100193602 [GRMZM2G057086] or LOC100272666 [GRMZM2G012391] or LOC100193602 [GRMZM2G057086] or LOC100126887 [GRMZM2G167986] or LOC100193602 [GRMZM2G057086] or LOC100501739 [GRMZM2G013082] or LOC100193602 [GRMZM2G057086] or LOC100273063 [GRMZM2G070109] or LOC100193602 [GRMZM2G057086] or LOC100273463 [GRMZM2G350020] or LOC100193602 [GRMZM2G057086] or AC205536.3_FG003 or LOC100193602 [GRMZM2G057086] or LOC100191305 [GRMZM2G004161] or LOC100193602 [GRMZM2G057086] or LOC103646156 [GRMZM2G078373] or LOC100193602 [GRMZM2G057086] or AC210173.4_FG005 or LOC100193602 [GRMZM2G057086] or GRMZM2G012966 or LOC100272666 [GRMZM2G012391] or LOC100126887 [GRMZM2G167986] or LOC100272666 [GRMZM2G012391] or LOC100501739 [GRMZM2G013082] or LOC100272666 [GRMZM2G012391] or LOC100273063 [GRMZM2G070109] or LOC100272666 [GRMZM2G012391] or LOC100273463 [GRMZM2G350020] or LOC100272666 [GRMZM2G012391] or AC205536.3_FG003 or LOC100272666 [GRMZM2G012391] or LOC100191305 [GRMZM2G004161] or LOC100272666 [GRMZM2G012391] or LOC103646156 [GRMZM2G078373] or LOC100272666 [GRMZM2G012391] or AC210173.4_FG005 or LOC100272666 [GRMZM2G012391] or GRMZM2G012966 or LOC100126887 [GRMZM2G167986] or LOC100501739 [GRMZM2G013082] or LOC100126887 [GRMZM2G167986] or LOC100273063 [GRMZM2G070109] or LOC100126887 [GRMZM2G167986] or LOC100273463 [GRMZM2G350020] or LOC100126887 [GRMZM2G167986] or AC205536.3_FG003 or LOC100126887 [GRMZM2G167986] or LOC100191305 [GRMZM2G004161] or LOC100126887 [GRMZM2G167986] or LOC103646156 [GRMZM2G078373] or LOC100126887 [GRMZM2G167986] or AC210173.4_FG005 or LOC100126887 [GRMZM2G167986] or GRMZM2G012966 or LOC100501739 [GRMZM2G013082] or LOC100273063 [GRMZM2G070109] or LOC100501739 [GRMZM2G013082] or LOC100273463 [GRMZM2G350020] or LOC100501739 [GRMZM2G013082] or AC205536.3_FG003 or LOC100501739 [GRMZM2G013082] or LOC100191305 [GRMZM2G004161] or LOC100501739 [GRMZM2G013082] or LOC103646156 [GRMZM2G078373] or LOC100501739 [GRMZM2G013082] or AC210173.4_FG005 or LOC100501739 [GRMZM2G013082] or GRMZM2G012966 or LOC100273063 [GRMZM2G070109] or LOC100273463 [GRMZM2G350020] or LOC100273063 [GRMZM2G070109] or AC205536.3_FG003 or LOC100273063 [GRMZM2G070109] or LOC100191305 [GRMZM2G004161] or LOC100273063 [GRMZM2G070109] or LOC103646156 [GRMZM2G078373] or LOC100273063 [GRMZM2G070109] or AC210173.4_FG005 or LOC100273063 [GRMZM2G070109] or GRMZM2G012966 or LOC100273463 [GRMZM2G350020] or AC205536.3_FG003 or LOC100273463 [GRMZM2G350020] or LOC100191305 [GRMZM2G004161] or LOC100273463 [GRMZM2G350020] or LOC103646156 [GRMZM2G078373] or LOC100273463 [GRMZM2G350020] or AC210173.4_FG005 or LOC100273463 [GRMZM2G350020] or GRMZM2G012966 or AC205536.3_FG003 or LOC100191305 [GRMZM2G004161] or AC205536.3_FG003 or LOC103646156 [GRMZM2G078373] or AC205536.3_FG003 or AC210173.4_FG005 or AC205536.3_FG003 or GRMZM2G012966 or LOC100191305 [GRMZM2G004161] or LOC103646156 [GRMZM2G078373] or LOC100191305 [GRMZM2G004161] or AC210173.4_FG005 or LOC100191305 [GRMZM2G004161] or GRMZM2G012966 or LOC103646156 [GRMZM2G078373] or AC210173.4_FG005 or LOC103646156 [GRMZM2G078373] or GRMZM2G012966 or AC210173.4_FG005 or GRMZM2G012966 or LOC100383002 [GRMZM5G849107].
- NADH + H+ + Oxygen + Alpha-Carotene -> H2O + NAD + Zeinoxanthin in the  Mesophyll plastid. alpha-carotene,NADH oxygen 3-oxidoreductase, encoded by GRMZM2G454425.
- Oxygen + Donor-H2 + Zeinoxanthin -> H2O + Acceptor + Lutein in the  Mesophyll plastid. Zeinoxanthin,hydrogen-donor oxygen oxidoreductase (3'-hydroxylating), encoded by LOC103637620 [GRMZM2G143202].
- Delta-Carotene -> Epsilon-Carotene in the  Mesophyll plastid. carotenoid psi-end group lyase (decyclizing), encoded by GRMZM2G012966.
- Lycopene -> 7,9,7',9'-Tetracis-Lycopene in the  Mesophyll plastid. 7,9,7',9'-tetracis-lycopene cis-trans-isomerase, no gene assigned.
- All-Trans-Neurosporene -> Beta-Zeacarotene in the  Mesophyll plastid. carotenoid beta-end group lyase (decyclizing), encoded by LOC100501810 [GRMZM2G062151] or AC209987.4_FG002 or LOC100501810 [GRMZM2G062151] or LOC103635008 [GRMZM2G075161] or LOC100501810 [GRMZM2G062151] or LOC100194166 [GRMZM2G159353] or LOC100501810 [GRMZM2G062151] or LOC103636404 [GRMZM2G470442] or LOC100501810 [GRMZM2G062151] or LOC100384722 [GRMZM2G143235] or LOC100501810 [GRMZM2G062151] or LOC100193331 [GRMZM2G103773] or LOC100501810 [GRMZM2G062151] or LOC100281654 [GRMZM2G140915] or LOC100501810 [GRMZM2G062151] or GRMZM2G058925 or LOC100501810 [GRMZM2G062151] or LOC100280087 [GRMZM2G015542] or LOC100501810 [GRMZM2G062151] or LOC103638801 [GRMZM2G013956] or LOC100501810 [GRMZM2G062151] or LOC103632819 [GRMZM2G431288] or LOC100501810 [GRMZM2G062151] or GRMZM2G013357 or LOC100501810 [GRMZM2G062151] or LOC100193602 [GRMZM2G057086] or LOC100501810 [GRMZM2G062151] or LOC100272666 [GRMZM2G012391] or LOC100501810 [GRMZM2G062151] or LOC100126887 [GRMZM2G167986] or LOC100501810 [GRMZM2G062151] or LOC100501739 [GRMZM2G013082] or LOC100501810 [GRMZM2G062151] or LOC100273063 [GRMZM2G070109] or LOC100501810 [GRMZM2G062151] or LOC100273463 [GRMZM2G350020] or LOC100501810 [GRMZM2G062151] or AC205536.3_FG003 or LOC100501810 [GRMZM2G062151] or LOC100191305 [GRMZM2G004161] or LOC100501810 [GRMZM2G062151] or LOC103646156 [GRMZM2G078373] or LOC100501810 [GRMZM2G062151] or AC210173.4_FG005 or LOC100501810 [GRMZM2G062151] or GRMZM2G012966 or AC209987.4_FG002 or LOC103635008 [GRMZM2G075161] or AC209987.4_FG002 or LOC100194166 [GRMZM2G159353] or AC209987.4_FG002 or LOC103636404 [GRMZM2G470442] or AC209987.4_FG002 or LOC100384722 [GRMZM2G143235] or AC209987.4_FG002 or LOC100193331 [GRMZM2G103773] or AC209987.4_FG002 or LOC100281654 [GRMZM2G140915] or AC209987.4_FG002 or GRMZM2G058925 or AC209987.4_FG002 or LOC100280087 [GRMZM2G015542] or AC209987.4_FG002 or LOC103638801 [GRMZM2G013956] or AC209987.4_FG002 or LOC103632819 [GRMZM2G431288] or AC209987.4_FG002 or GRMZM2G013357 or AC209987.4_FG002 or LOC100193602 [GRMZM2G057086] or AC209987.4_FG002 or LOC100272666 [GRMZM2G012391] or AC209987.4_FG002 or LOC100126887 [GRMZM2G167986] or AC209987.4_FG002 or LOC100501739 [GRMZM2G013082] or AC209987.4_FG002 or LOC100273063 [GRMZM2G070109] or AC209987.4_FG002 or LOC100273463 [GRMZM2G350020] or AC209987.4_FG002 or AC205536.3_FG003 or AC209987.4_FG002 or LOC100191305 [GRMZM2G004161] or AC209987.4_FG002 or LOC103646156 [GRMZM2G078373] or AC209987.4_FG002 or AC210173.4_FG005 or AC209987.4_FG002 or GRMZM2G012966 or LOC103635008 [GRMZM2G075161] or LOC100194166 [GRMZM2G159353] or LOC103635008 [GRMZM2G075161] or LOC103636404 [GRMZM2G470442] or LOC103635008 [GRMZM2G075161] or LOC100384722 [GRMZM2G143235] or LOC103635008 [GRMZM2G075161] or LOC100193331 [GRMZM2G103773] or LOC103635008 [GRMZM2G075161] or LOC100281654 [GRMZM2G140915] or LOC103635008 [GRMZM2G075161] or GRMZM2G058925 or LOC103635008 [GRMZM2G075161] or LOC100280087 [GRMZM2G015542] or LOC103635008 [GRMZM2G075161] or LOC103638801 [GRMZM2G013956] or LOC103635008 [GRMZM2G075161] or LOC103632819 [GRMZM2G431288] or LOC103635008 [GRMZM2G075161] or GRMZM2G013357 or LOC103635008 [GRMZM2G075161] or LOC100193602 [GRMZM2G057086] or LOC103635008 [GRMZM2G075161] or LOC100272666 [GRMZM2G012391] or LOC103635008 [GRMZM2G075161] or LOC100126887 [GRMZM2G167986] or LOC103635008 [GRMZM2G075161] or LOC100501739 [GRMZM2G013082] or LOC103635008 [GRMZM2G075161] or LOC100273063 [GRMZM2G070109] or LOC103635008 [GRMZM2G075161] or LOC100273463 [GRMZM2G350020] or LOC103635008 [GRMZM2G075161] or AC205536.3_FG003 or LOC103635008 [GRMZM2G075161] or LOC100191305 [GRMZM2G004161] or LOC103635008 [GRMZM2G075161] or LOC103646156 [GRMZM2G078373] or LOC103635008 [GRMZM2G075161] or AC210173.4_FG005 or LOC103635008 [GRMZM2G075161] or GRMZM2G012966 or LOC100194166 [GRMZM2G159353] or LOC103636404 [GRMZM2G470442] or LOC100194166 [GRMZM2G159353] or LOC100384722 [GRMZM2G143235] or LOC100194166 [GRMZM2G159353] or LOC100193331 [GRMZM2G103773] or LOC100194166 [GRMZM2G159353] or LOC100281654 [GRMZM2G140915] or LOC100194166 [GRMZM2G159353] or GRMZM2G058925 or LOC100194166 [GRMZM2G159353] or LOC100280087 [GRMZM2G015542] or LOC100194166 [GRMZM2G159353] or LOC103638801 [GRMZM2G013956] or LOC100194166 [GRMZM2G159353] or LOC103632819 [GRMZM2G431288] or LOC100194166 [GRMZM2G159353] or GRMZM2G013357 or LOC100194166 [GRMZM2G159353] or LOC100193602 [GRMZM2G057086] or LOC100194166 [GRMZM2G159353] or LOC100272666 [GRMZM2G012391] or LOC100194166 [GRMZM2G159353] or LOC100126887 [GRMZM2G167986] or LOC100194166 [GRMZM2G159353] or LOC100501739 [GRMZM2G013082] or LOC100194166 [GRMZM2G159353] or LOC100273063 [GRMZM2G070109] or LOC100194166 [GRMZM2G159353] or LOC100273463 [GRMZM2G350020] or LOC100194166 [GRMZM2G159353] or AC205536.3_FG003 or LOC100194166 [GRMZM2G159353] or LOC100191305 [GRMZM2G004161] or LOC100194166 [GRMZM2G159353] or LOC103646156 [GRMZM2G078373] or LOC100194166 [GRMZM2G159353] or AC210173.4_FG005 or LOC100194166 [GRMZM2G159353] or GRMZM2G012966 or LOC103636404 [GRMZM2G470442] or LOC100384722 [GRMZM2G143235] or LOC103636404 [GRMZM2G470442] or LOC100193331 [GRMZM2G103773] or LOC103636404 [GRMZM2G470442] or LOC100281654 [GRMZM2G140915] or LOC103636404 [GRMZM2G470442] or GRMZM2G058925 or LOC103636404 [GRMZM2G470442] or LOC100280087 [GRMZM2G015542] or LOC103636404 [GRMZM2G470442] or LOC103638801 [GRMZM2G013956] or LOC103636404 [GRMZM2G470442] or LOC103632819 [GRMZM2G431288] or LOC103636404 [GRMZM2G470442] or GRMZM2G013357 or LOC103636404 [GRMZM2G470442] or LOC100193602 [GRMZM2G057086] or LOC103636404 [GRMZM2G470442] or LOC100272666 [GRMZM2G012391] or LOC103636404 [GRMZM2G470442] or LOC100126887 [GRMZM2G167986] or LOC103636404 [GRMZM2G470442] or LOC100501739 [GRMZM2G013082] or LOC103636404 [GRMZM2G470442] or LOC100273063 [GRMZM2G070109] or LOC103636404 [GRMZM2G470442] or LOC100273463 [GRMZM2G350020] or LOC103636404 [GRMZM2G470442] or AC205536.3_FG003 or LOC103636404 [GRMZM2G470442] or LOC100191305 [GRMZM2G004161] or LOC103636404 [GRMZM2G470442] or LOC103646156 [GRMZM2G078373] or LOC103636404 [GRMZM2G470442] or AC210173.4_FG005 or LOC103636404 [GRMZM2G470442] or GRMZM2G012966 or LOC100384722 [GRMZM2G143235] or LOC100193331 [GRMZM2G103773] or LOC100384722 [GRMZM2G143235] or LOC100281654 [GRMZM2G140915] or LOC100384722 [GRMZM2G143235] or GRMZM2G058925 or LOC100384722 [GRMZM2G143235] or LOC100280087 [GRMZM2G015542] or LOC100384722 [GRMZM2G143235] or LOC103638801 [GRMZM2G013956] or LOC100384722 [GRMZM2G143235] or LOC103632819 [GRMZM2G431288] or LOC100384722 [GRMZM2G143235] or GRMZM2G013357 or LOC100384722 [GRMZM2G143235] or LOC100193602 [GRMZM2G057086] or LOC100384722 [GRMZM2G143235] or LOC100272666 [GRMZM2G012391] or LOC100384722 [GRMZM2G143235] or LOC100126887 [GRMZM2G167986] or LOC100384722 [GRMZM2G143235] or LOC100501739 [GRMZM2G013082] or LOC100384722 [GRMZM2G143235] or LOC100273063 [GRMZM2G070109] or LOC100384722 [GRMZM2G143235] or LOC100273463 [GRMZM2G350020] or LOC100384722 [GRMZM2G143235] or AC205536.3_FG003 or LOC100384722 [GRMZM2G143235] or LOC100191305 [GRMZM2G004161] or LOC100384722 [GRMZM2G143235] or LOC103646156 [GRMZM2G078373] or LOC100384722 [GRMZM2G143235] or AC210173.4_FG005 or LOC100384722 [GRMZM2G143235] or GRMZM2G012966 or LOC100193331 [GRMZM2G103773] or LOC100281654 [GRMZM2G140915] or LOC100193331 [GRMZM2G103773] or GRMZM2G058925 or LOC100193331 [GRMZM2G103773] or LOC100280087 [GRMZM2G015542] or LOC100193331 [GRMZM2G103773] or LOC103638801 [GRMZM2G013956] or LOC100193331 [GRMZM2G103773] or LOC103632819 [GRMZM2G431288] or LOC100193331 [GRMZM2G103773] or GRMZM2G013357 or LOC100193331 [GRMZM2G103773] or LOC100193602 [GRMZM2G057086] or LOC100193331 [GRMZM2G103773] or LOC100272666 [GRMZM2G012391] or LOC100193331 [GRMZM2G103773] or LOC100126887 [GRMZM2G167986] or LOC100193331 [GRMZM2G103773] or LOC100501739 [GRMZM2G013082] or LOC100193331 [GRMZM2G103773] or LOC100273063 [GRMZM2G070109] or LOC100193331 [GRMZM2G103773] or LOC100273463 [GRMZM2G350020] or LOC100193331 [GRMZM2G103773] or AC205536.3_FG003 or LOC100193331 [GRMZM2G103773] or LOC100191305 [GRMZM2G004161] or LOC100193331 [GRMZM2G103773] or LOC103646156 [GRMZM2G078373] or LOC100193331 [GRMZM2G103773] or AC210173.4_FG005 or LOC100193331 [GRMZM2G103773] or GRMZM2G012966 or LOC100281654 [GRMZM2G140915] or GRMZM2G058925 or LOC100281654 [GRMZM2G140915] or LOC100280087 [GRMZM2G015542] or LOC100281654 [GRMZM2G140915] or LOC103638801 [GRMZM2G013956] or LOC100281654 [GRMZM2G140915] or LOC103632819 [GRMZM2G431288] or LOC100281654 [GRMZM2G140915] or GRMZM2G013357 or LOC100281654 [GRMZM2G140915] or LOC100193602 [GRMZM2G057086] or LOC100281654 [GRMZM2G140915] or LOC100272666 [GRMZM2G012391] or LOC100281654 [GRMZM2G140915] or LOC100126887 [GRMZM2G167986] or LOC100281654 [GRMZM2G140915] or LOC100501739 [GRMZM2G013082] or LOC100281654 [GRMZM2G140915] or LOC100273063 [GRMZM2G070109] or LOC100281654 [GRMZM2G140915] or LOC100273463 [GRMZM2G350020] or LOC100281654 [GRMZM2G140915] or AC205536.3_FG003 or LOC100281654 [GRMZM2G140915] or LOC100191305 [GRMZM2G004161] or LOC100281654 [GRMZM2G140915] or LOC103646156 [GRMZM2G078373] or LOC100281654 [GRMZM2G140915] or AC210173.4_FG005 or LOC100281654 [GRMZM2G140915] or GRMZM2G012966 or GRMZM2G058925 or LOC100280087 [GRMZM2G015542] or GRMZM2G058925 or LOC103638801 [GRMZM2G013956] or GRMZM2G058925 or LOC103632819 [GRMZM2G431288] or GRMZM2G058925 or GRMZM2G013357 or GRMZM2G058925 or LOC100193602 [GRMZM2G057086] or GRMZM2G058925 or LOC100272666 [GRMZM2G012391] or GRMZM2G058925 or LOC100126887 [GRMZM2G167986] or GRMZM2G058925 or LOC100501739 [GRMZM2G013082] or GRMZM2G058925 or LOC100273063 [GRMZM2G070109] or GRMZM2G058925 or LOC100273463 [GRMZM2G350020] or GRMZM2G058925 or AC205536.3_FG003 or GRMZM2G058925 or LOC100191305 [GRMZM2G004161] or GRMZM2G058925 or LOC103646156 [GRMZM2G078373] or GRMZM2G058925 or AC210173.4_FG005 or GRMZM2G058925 or GRMZM2G012966 or LOC100280087 [GRMZM2G015542] or LOC103638801 [GRMZM2G013956] or LOC100280087 [GRMZM2G015542] or LOC103632819 [GRMZM2G431288] or LOC100280087 [GRMZM2G015542] or GRMZM2G013357 or LOC100280087 [GRMZM2G015542] or LOC100193602 [GRMZM2G057086] or LOC100280087 [GRMZM2G015542] or LOC100272666 [GRMZM2G012391] or LOC100280087 [GRMZM2G015542] or LOC100126887 [GRMZM2G167986] or LOC100280087 [GRMZM2G015542] or LOC100501739 [GRMZM2G013082] or LOC100280087 [GRMZM2G015542] or LOC100273063 [GRMZM2G070109] or LOC100280087 [GRMZM2G015542] or LOC100273463 [GRMZM2G350020] or LOC100280087 [GRMZM2G015542] or AC205536.3_FG003 or LOC100280087 [GRMZM2G015542] or LOC100191305 [GRMZM2G004161] or LOC100280087 [GRMZM2G015542] or LOC103646156 [GRMZM2G078373] or LOC100280087 [GRMZM2G015542] or AC210173.4_FG005 or LOC100280087 [GRMZM2G015542] or GRMZM2G012966 or LOC103638801 [GRMZM2G013956] or LOC103632819 [GRMZM2G431288] or LOC103638801 [GRMZM2G013956] or GRMZM2G013357 or LOC103638801 [GRMZM2G013956] or LOC100193602 [GRMZM2G057086] or LOC103638801 [GRMZM2G013956] or LOC100272666 [GRMZM2G012391] or LOC103638801 [GRMZM2G013956] or LOC100126887 [GRMZM2G167986] or LOC103638801 [GRMZM2G013956] or LOC100501739 [GRMZM2G013082] or LOC103638801 [GRMZM2G013956] or LOC100273063 [GRMZM2G070109] or LOC103638801 [GRMZM2G013956] or LOC100273463 [GRMZM2G350020] or LOC103638801 [GRMZM2G013956] or AC205536.3_FG003 or LOC103638801 [GRMZM2G013956] or LOC100191305 [GRMZM2G004161] or LOC103638801 [GRMZM2G013956] or LOC103646156 [GRMZM2G078373] or LOC103638801 [GRMZM2G013956] or AC210173.4_FG005 or LOC103638801 [GRMZM2G013956] or GRMZM2G012966 or LOC103632819 [GRMZM2G431288] or GRMZM2G013357 or LOC103632819 [GRMZM2G431288] or LOC100193602 [GRMZM2G057086] or LOC103632819 [GRMZM2G431288] or LOC100272666 [GRMZM2G012391] or LOC103632819 [GRMZM2G431288] or LOC100126887 [GRMZM2G167986] or LOC103632819 [GRMZM2G431288] or LOC100501739 [GRMZM2G013082] or LOC103632819 [GRMZM2G431288] or LOC100273063 [GRMZM2G070109] or LOC103632819 [GRMZM2G431288] or LOC100273463 [GRMZM2G350020] or LOC103632819 [GRMZM2G431288] or AC205536.3_FG003 or LOC103632819 [GRMZM2G431288] or LOC100191305 [GRMZM2G004161] or LOC103632819 [GRMZM2G431288] or LOC103646156 [GRMZM2G078373] or LOC103632819 [GRMZM2G431288] or AC210173.4_FG005 or LOC103632819 [GRMZM2G431288] or GRMZM2G012966 or GRMZM2G013357 or LOC100193602 [GRMZM2G057086] or GRMZM2G013357 or LOC100272666 [GRMZM2G012391] or GRMZM2G013357 or LOC100126887 [GRMZM2G167986] or GRMZM2G013357 or LOC100501739 [GRMZM2G013082] or GRMZM2G013357 or LOC100273063 [GRMZM2G070109] or GRMZM2G013357 or LOC100273463 [GRMZM2G350020] or GRMZM2G013357 or AC205536.3_FG003 or GRMZM2G013357 or LOC100191305 [GRMZM2G004161] or GRMZM2G013357 or LOC103646156 [GRMZM2G078373] or GRMZM2G013357 or AC210173.4_FG005 or GRMZM2G013357 or GRMZM2G012966 or LOC100193602 [GRMZM2G057086] or LOC100272666 [GRMZM2G012391] or LOC100193602 [GRMZM2G057086] or LOC100126887 [GRMZM2G167986] or LOC100193602 [GRMZM2G057086] or LOC100501739 [GRMZM2G013082] or LOC100193602 [GRMZM2G057086] or LOC100273063 [GRMZM2G070109] or LOC100193602 [GRMZM2G057086] or LOC100273463 [GRMZM2G350020] or LOC100193602 [GRMZM2G057086] or AC205536.3_FG003 or LOC100193602 [GRMZM2G057086] or LOC100191305 [GRMZM2G004161] or LOC100193602 [GRMZM2G057086] or LOC103646156 [GRMZM2G078373] or LOC100193602 [GRMZM2G057086] or AC210173.4_FG005 or LOC100193602 [GRMZM2G057086] or GRMZM2G012966 or LOC100272666 [GRMZM2G012391] or LOC100126887 [GRMZM2G167986] or LOC100272666 [GRMZM2G012391] or LOC100501739 [GRMZM2G013082] or LOC100272666 [GRMZM2G012391] or LOC100273063 [GRMZM2G070109] or LOC100272666 [GRMZM2G012391] or LOC100273463 [GRMZM2G350020] or LOC100272666 [GRMZM2G012391] or AC205536.3_FG003 or LOC100272666 [GRMZM2G012391] or LOC100191305 [GRMZM2G004161] or LOC100272666 [GRMZM2G012391] or LOC103646156 [GRMZM2G078373] or LOC100272666 [GRMZM2G012391] or AC210173.4_FG005 or LOC100272666 [GRMZM2G012391] or GRMZM2G012966 or LOC100126887 [GRMZM2G167986] or LOC100501739 [GRMZM2G013082] or LOC100126887 [GRMZM2G167986] or LOC100273063 [GRMZM2G070109] or LOC100126887 [GRMZM2G167986] or LOC100273463 [GRMZM2G350020] or LOC100126887 [GRMZM2G167986] or AC205536.3_FG003 or LOC100126887 [GRMZM2G167986] or LOC100191305 [GRMZM2G004161] or LOC100126887 [GRMZM2G167986] or LOC103646156 [GRMZM2G078373] or LOC100126887 [GRMZM2G167986] or AC210173.4_FG005 or LOC100126887 [GRMZM2G167986] or GRMZM2G012966 or LOC100501739 [GRMZM2G013082] or LOC100273063 [GRMZM2G070109] or LOC100501739 [GRMZM2G013082] or LOC100273463 [GRMZM2G350020] or LOC100501739 [GRMZM2G013082] or AC205536.3_FG003 or LOC100501739 [GRMZM2G013082] or LOC100191305 [GRMZM2G004161] or LOC100501739 [GRMZM2G013082] or LOC103646156 [GRMZM2G078373] or LOC100501739 [GRMZM2G013082] or AC210173.4_FG005 or LOC100501739 [GRMZM2G013082] or GRMZM2G012966 or LOC100273063 [GRMZM2G070109] or LOC100273463 [GRMZM2G350020] or LOC100273063 [GRMZM2G070109] or AC205536.3_FG003 or LOC100273063 [GRMZM2G070109] or LOC100191305 [GRMZM2G004161] or LOC100273063 [GRMZM2G070109] or LOC103646156 [GRMZM2G078373] or LOC100273063 [GRMZM2G070109] or AC210173.4_FG005 or LOC100273063 [GRMZM2G070109] or GRMZM2G012966 or LOC100273463 [GRMZM2G350020] or AC205536.3_FG003 or LOC100273463 [GRMZM2G350020] or LOC100191305 [GRMZM2G004161] or LOC100273463 [GRMZM2G350020] or LOC103646156 [GRMZM2G078373] or LOC100273463 [GRMZM2G350020] or AC210173.4_FG005 or LOC100273463 [GRMZM2G350020] or GRMZM2G012966 or AC205536.3_FG003 or LOC100191305 [GRMZM2G004161] or AC205536.3_FG003 or LOC103646156 [GRMZM2G078373] or AC205536.3_FG003 or AC210173.4_FG005 or AC205536.3_FG003 or GRMZM2G012966 or LOC100191305 [GRMZM2G004161] or LOC103646156 [GRMZM2G078373] or LOC100191305 [GRMZM2G004161] or AC210173.4_FG005 or LOC100191305 [GRMZM2G004161] or GRMZM2G012966 or LOC103646156 [GRMZM2G078373] or AC210173.4_FG005 or LOC103646156 [GRMZM2G078373] or GRMZM2G012966 or AC210173.4_FG005 or GRMZM2G012966.